Clostridium difficile 630 (csbl/Jenior_CdifficileGENRE_2021): Propanoate metabolism
Organism: Clostridioides difficile 630
4 reactions and 5 genes.
The model file names no subsystems; reactions are grouped by the subsystem or pathway that their identifiers have in BiGG, VMH, KEGG or MetaCyc, so a group may be only a fragment of its pathway.

1. Malonyl-CoA:pyruvate carboxytransferase, EC 2.1.3.1
   Pyruvate + Malonyl-CoA <-> Acetyl-CoA + Oxaloacetate  (cytosol)
   Genes: 272563.8.peg.202

2. (S)-2-Methyl-3-oxopropanoyl-CoA:pyruvate carboxyltransferase, EC 2.1.3.1
   Pyruvate + D-methylmalonyl-CoA <-> Oxaloacetate + Propionyl-CoA  (cytosol)
   Genes: 272563.8.peg.202

3. propanoyl-CoA:formate C-propanoyltransferase, EC 2.3.1.-, 2.3.1.54
   CoA + 2-Oxobutyrate <-> Formate + Propionyl-CoA  (cytosol)
   Genes: 272563.8.peg.1175 or 272563.8.peg.3435 or 272563.8.peg.796

4. Propanoate:CoA ligase (ADP-forming), EC 6.2.1.13
   ADP + Phosphate + Propionyl-CoA -> ATP + CoA + Propionate  (cytosol)
   Genes: 272563.120.peg.124